Odoribacter_splanchnicus_1651_6_DSM_20712 (opencobra/cobratoolbox): Phenylalanine metabolism
Organism: Odoribacter splanchnicus
11 reactions and 11 genes.

- H2O + Phosphoenolpyruvate + D-Erythrose 4-phosphate -> phosphate + 2-Dehydro-3-deoxy-D-arabino-heptonate 7-phosphate in the cytosol. 3-deoxy-D-arabino-heptulosonate 7-phosphate synthetase (EC 2.5.1.54), encoded by 709991.5.peg.2897.
- 2-Dehydro-3-deoxy-D-arabino-heptonate 7-phosphate -> phosphate + 3-Dehydroquinate in the cytosol. 3-dehydroquinate synthase (EC 4.2.3.4), encoded by 709991.5.peg.3009.
- 3-Dehydroquinate -> H2O + 3-Dehydroshikimate in the cytosol. 3-dehydroquinate dehydratase, irreversible (EC 4.2.1.10), encoded by 709991.5.peg.1908.
- H+ + NADPH + 3-Dehydroshikimate <-> NADP+ + Shikimate in the cytosol. shikimate dehydrogenase (EC 1.1.1.25, 1.1.1.282), encoded by 709991.5.peg.2299.
- ATP + Shikimate -> H+ + ADP + Shikimate 5-phosphate in the cytosol. shikimate kinase (EC 2.7.1.71), encoded by 709991.5.peg.1108.
- Phosphoenolpyruvate + Shikimate 5-phosphate <-> phosphate + 5-O-(1-Carboxyvinyl)-3-phosphoshikimate in the cytosol. 3-phosphoshikimate 1-carboxyvinyltransferase (EC 2.5.1.19), encoded by 709991.5.peg.3010.
- 5-O-(1-Carboxyvinyl)-3-phosphoshikimate -> phosphate + chorismate in the cytosol. chorismate synthase (EC 4.2.3.5), encoded by 709991.5.peg.862.
- chorismate -> Prephenate in the cytosol. chorismate mutase (EC 5.4.99.5), encoded by 709991.5.peg.2897.
- Oxaloacetate + L-Arogenate <-> L-aspartate(1-) + Prephenate in the cytosol. L-arogenate:2-oxoglutarate aminotransferase, encoded by 709991.5.peg.2899 or 709991.5.peg.3793.
- H+ + Prephenate -> H2O + CO2 + keto-phenylpyruvate in the cytosol. prephenate dehydratase (EC 4.2.1.51, 4.2.1.91), encoded by 709991.5.peg.2900.
- 2-Oxoglutarate + L-phenylalanine <-> L-glutamate(1-) + keto-phenylpyruvate in the cytosol. phenylalanine transaminase (EC 2.6.1.1, 2.6.1.5, 2.6.1.57), encoded by 709991.5.peg.2899 or ((709991.5.peg.3793 or 709991.5.peg.2240)).

Genes: 709991.5.peg.2897, 709991.5.peg.862, 709991.5.peg.3009, 709991.5.peg.1908, 709991.5.peg.2899, 709991.5.peg.3793, 709991.5.peg.2240, 709991.5.peg.2900, 709991.5.peg.3010, 709991.5.peg.2299, 709991.5.peg.1108